Generated by homology with MetaCyc database (JunGeng/Microbiota-D3): superpathway of glucose and xylose degradation
Organism: Streptococcus anginosus C238
6 reactions and 7 genes.

reaction | equation | compartment | EC | gene rule | PMID
L-LACTATE-DEHYDROGENASE-RXN: L-lactate dehydrogenase | (S)-lactate + NAD+ ⇌ NADH + H+ + pyruvate | system | 1.1.1.27 | WP_003024429.1 or WP_003035958.1 | -
2TRANSKETO-RXN: transketolase;D-fructose 6-phosphate:D-glyceraldehyde-3-phosphate glycolaldehydetransferase | D-erythrose 4-phosphate + D-xylulose 5-phosphate ⇌ beta-D-fructofuranose 6-phosphate + D-glyceraldehyde 3-phosphate | system | 2.2.1.1 | WP_020999452.1 | -
GAPOXNPHOSPHN-RXN: glyceraldehyde-3-phosphate dehydrogenase;NAD-dependent glyceraldehyde-3-phosphate dehydrogenase;NAD+-dependent glyceraldehyde-3-phosphate dehydrogenase;glyceraldehyde 3-phosphate dehydrogenase | D-glyceraldehyde 3-phosphate + NAD+ + phosphate ⇌ 3-phospho-D-glyceroyl-phosphate + NADH + H+ | system | 1.2.1.12 | WP_003036557.1 | -
PHOSGLYPHOS-RXN: phosphoglycerate kinase;3-phosphoglycerate kinase | ATP + 3-phospho-D-glycerate ⇌ ADP + 3-phospho-D-glyceroyl-phosphate | system | 2.7.2.3 | WP_003033487.1 | -
2PGADEHYDRAT-RXN: enolase;phosphoglycerate enolase;phosphopyruvate hydratase | 2-phospho-D-glycerate ⇌ phosphoenolpyruvate + H2O | system | 4.2.1.11 | eno | -
PEPDEPHOS-RXN: pyruvate kinase | ADP + phosphoenolpyruvate + H+ → ATP + pyruvate | system | 2.7.1.40 | WP_003037862.1 | -